One subsystem of 259315.0 (lanl/friendlyNets), a genome-scale metabolic model of uncultured Faecalibacterium sp.: 3 reactions and 3 genes.
The model file names no subsystems; reactions are grouped by the subsystem or pathway that their identifiers have in BiGG, VMH, KEGG or MetaCyc, so a group may be only a fragment of its pathway.

- UDP-MurNAc + ATP + L-Alanine => UDP-N-acetylmuramoyl-L-alanine + ADP + Phosphate + H+ in the cytosol. UDP-N-acetylmuramate:L-alanine ligase (ADP-forming) (EC 6.3.2.8), encoded by SCH69212.1.
- D-Glutamate + ATP + UDP-N-acetylmuramoyl-L-alanine => ADP + Phosphate + H+ + UDP-N-acetylmuramoyl-L-alanyl-D-glutamate in the cytosol. UDP-N-acetylmuramoyl-L-alanine:D-glutamate ligase(ADP-forming) (EC 6.3.2.9), encoded by SCG97845.1.
- L-Glutamate <=> D-Glutamate in the cytosol. glutamate racemase (EC 5.1.1.3), encoded by SCH45367.1.

Subsystem: D-Glutamine and D-glutamate metabolism